target_model_Cluster05_otherks_nrps_t1pks (kaist-sbml/gem): Amino sugar and nucleotide sugar metabolism
Organism: an organism or community that the file does not name
9 reactions and 13 genes.

1. alpha-L-arabinan arabinofuranohydrolase (R01762)
   H2O <-> Arabinan + L-Arabinose  (cytoplasm)
   Genes: SAP1_RS34790 or SAP1_RS29700

2. protein-N(pi)-phosphohistidine:N-acetylmuramate 6-phosphotransferase (R08559)
   Protein + N-acetylmuramate <-> N-acetylmuramate 6-phosphate + Protein  (cytoplasm)
   Genes: SAP1_RS20335

3. protein-N(pi)-phosphohistidine:D-glucosamine 6-phosphotransferase (R02631)
   Protein + 2-ammonio-2-deoxy-D-glucopyranose <-> D-Glucosamine 6-phosphate + Protein  (cytoplasm)
   Genes: SAP1_RS20335

4. R08860
   L-fucose + Protein <-> Protein + beta-L-fucose 1-phosphate(2-)  (cytoplasm)
   Genes: SAP1_RS20335

5. protein-N(pi)-phosphohistidine:N-acetyl-D-glucosamine 6-phosphotransferase (R05199)
   N-Acetyl-D-glucosamine + Protein <-> N-Acetyl-D-glucosamine 6-phosphate + Protein  (cytoplasm)
   Genes: SAP1_RS20335

6. Chitosan N-acetylglucosaminohydrolase (R02833)
   H2O <-> D-Glucosaminide + chitosan  (cytoplasm)
   Genes: SAP1_RS10640 or SAP1_RS31955

7. beta-D-glucosaminide glucosaminohydrolase (R01966)
   H2O <-> 2-ammonio-2-deoxy-D-glucopyranose + D-Glucosaminide  (cytoplasm)
   Genes: SAP1_RS06620

8. [1,4-(N-Acetyl-beta-D-glucosaminyl)]n glycanohydrolase (R01206)
   H2O <-> N-Acetyl-D-glucosamine + Chitin  (cytoplasm)
   Genes: SAP1_RS16925 or SAP1_RS09275 or SAP1_RS35635 or SAP1_RS13515 or SAP1_RS15005 or SAP1_RS27170 or SAP1_RS29160

9. [1,4-(N-Acetyl-beta-D-glucosaminyl)]n glycanohydrolase (R02334)
   H2O <-> Chitin + N-Acetyl-beta-D-glucosaminide  (cytoplasm)
   Genes: SAP1_RS16925 or SAP1_RS09275 or SAP1_RS35635 or SAP1_RS13515 or SAP1_RS15005 or SAP1_RS27170 or SAP1_RS29160

Genes: SAP1_RS34790, SAP1_RS29700, SAP1_RS20335, SAP1_RS10640, SAP1_RS31955, SAP1_RS16925, SAP1_RS09275, SAP1_RS35635, SAP1_RS13515, SAP1_RS15005, SAP1_RS27170, SAP1_RS29160, SAP1_RS06620